Reactions with no subsystem in an organism or community that the file does not name (part 3 of 10)
Subsystem of Model Exported from COBRA Toolbox (pwendering/COMMIT), a genome-scale metabolic model of an organism or community that the file does not name. It holds 1913 reactions and 1352 genes.

- L-Methionine Sulfoxide + Reduced thioredoxin -> Oxidized thioredoxin + H2O + L-Methionine in the cytosol. MNXR101484_c, encoded by Soil768D1|Soil768D1.peg.2095 or Soil768D1|Soil768D1.peg.4301 or Soil768D1|Soil768D1.peg.4714.
- H+ + Oxidized thioredoxin + NADPH -> NADP+ + Reduced thioredoxin in the cytosol. MNXR104766_c, encoded by Soil768D1|Soil768D1.peg.1290 or Soil768D1|Soil768D1.peg.437.
- L-methionine-R-sulfoxide + Reduced thioredoxin -> Oxidized thioredoxin + H2O + L-Methionine in the cytosol. MNXR138594_c, encoded by (Soil768D1|Soil768D1.peg.414 and Soil768D1|Soil768D1.peg.415 and Soil768D1|Soil768D1.peg.416) or (Soil768D1|Soil768D1.peg.5380 and Soil768D1|Soil768D1.peg.5381 and Soil768D1|Soil768D1.peg.5383).
- H+ + Thiosulfate + O Acetyl L homoserine + 2 Reduced thioredoxin <-> 3 Sulfite + 2 Oxidized thioredoxin + Acetate + L-Homocysteine in the cytosol. MNXR138033_c, encoded by Soil768D1|Soil768D1.peg.4928 or Soil768D1|Soil768D1.peg.4711.
- Thiosulfate + Menaquinol <-> 3 Sulfite + Menaquinone + hydrogen sulfide in the cytosol. MNXR113515_c, encoded by Soil768D1|Soil768D1.peg.5302.
- O-Phospho-L-serine + hydrogen sulfide -> L-Cysteine + Phosphate in the cytosol. MNXR110957_c, encoded by Soil768D1|Soil768D1.peg.735.
- L-Cysteine -> L-Alanine + Sulfur in the cytosol. MNXR138195_c, no gene assigned.
- L-Alanine <-> D-Alanine in the cytosol. MNXR95693_c, encoded by Soil768D1|Soil768D1.peg.1215 or Soil768D1|Soil768D1.peg.1218.
- D-Alanine + H2O + O2 -> Ammonium + Hydrogen peroxide + Pyruvate in the cytosol. MNXR97134_c, encoded by Soil768D1|Soil768D1.peg.1215 or Soil768D1|Soil768D1.peg.1218.
- Pyruvate + L-Arginine <-> 2-Oxoarginine + L-Alanine in the cytosol. MNXR96038_c, encoded by Soil768D1|Soil768D1.peg.1027 or Soil768D1|Soil768D1.peg.2919.
- H+ + 2-Oxoarginine -> CO2 + 4-Guanidinobutanal in the cytosol. MNXR102132_c, encoded by Soil768D1|Soil768D1.peg.2228 and Soil768D1|Soil768D1.peg.2229 and Soil768D1|Soil768D1.peg.2230.
- 4-Guanidinobutanal + H2O + NAD+ -> 2 H+ + NADH + 4 Guanidinobutanoate in the cytosol. MNXR100083_c, encoded by Soil768D1|Soil768D1.peg.2125.
- 4 Guanidinobutanoate + H2O -> Urea + 4-Aminobutanoate in the cytosol. MNXR100467_c, encoded by Soil768D1|Soil768D1.peg.4871.
- 2 H+ + Urea + H2O -> CO2 + 2 Ammonium in the cytosol. MNXR105153_c, encoded by Soil768D1|Soil768D1.peg.2405.
- Urea + CO2 + H2O + ATP -> 2 H+ + Allophanate + ADP + Phosphate in the cytosol. MNXR124092_c, encoded by Soil768D1|Soil768D1.peg.2615 or Soil768D1|Soil768D1.peg.1772 or Soil768D1|Soil768D1.peg.2402.
- 3 H+ + Allophanate + H2O -> 2 CO2 + 2 Ammonium in the cytosol. MNXR95786_c, encoded by Soil768D1|Soil768D1.peg.5404 or Soil768D1|Soil768D1.peg.2710 or Soil768D1|Soil768D1.peg.1793 or Soil768D1|Soil768D1.peg.3750 or Soil768D1|Soil768D1.peg.4880 or Soil768D1|Soil768D1.peg.688.
- 4-Aminobutanoate + 2-Oxoglutarate -> Succinic semialdehyde + L-Glutamate in the cytosol. MNXR95186_c, encoded by Soil768D1|Soil768D1.peg.3463 or Soil768D1|Soil768D1.peg.4156.
- Succinic semialdehyde + H2O + NAD+ -> 2 H+ + NADH + Succinate in the cytosol. MNXR104540_c, encoded by Soil768D1|Soil768D1.peg.1295 or Soil768D1|Soil768D1.peg.26 or Soil768D1|Soil768D1.peg.3751 or Soil768D1|Soil768D1.peg.3799.
- Menaquinol 8 + Fumarate <-> Succinate + Menaquinone 8 in the cytosol. MNXR99637_c, encoded by (Soil768D1|Soil768D1.peg.5347 and Soil768D1|Soil768D1.peg.4187) or (Soil768D1|Soil768D1.peg.5564 and Soil768D1|Soil768D1.peg.5348) or (Soil768D1|Soil768D1.peg.5347 and Soil768D1|Soil768D1.peg.5346).
- Ubiquinone-8 + Succinate <-> Ubiquinol-8 + Fumarate in the cytosol. MNXR99641_c, encoded by Soil768D1|Soil768D1.peg.3822 or Soil768D1|Soil768D1.peg.5248.
- N6-(1,2-Dicarboxyethyl)-AMP <-> AMP + Fumarate in the cytosol. MNXR95493_c, encoded by Soil768D1|Soil768D1.peg.1427.
- (S)-2-[5-Amino-1-(5-phospho-D-ribosyl)imidazole-4-carboxamido]succinate <-> 5-Amino-1-(5-Phospho-D-ribosyl)imidazole-4-carboxamide + Fumarate in the cytosol. MNXR108966_c, encoded by Soil768D1|Soil768D1.peg.3370.
- 10-Formyltetrahydrofolate + 5-Amino-1-(5-Phospho-D-ribosyl)imidazole-4-carboxamide <-> 5-Formamido-1-(5-phospho-D-ribosyl)imidazole-4-carboxamide + 5,6,7,8-Tetrahydrofolate in the cytosol. MNXR95639_c, encoded by Soil768D1|Soil768D1.peg.1428 and Soil768D1|Soil768D1.peg.1429.
- 5-Formamido-1-(5-phospho-D-ribosyl)imidazole-4-carboxamide -> IMP + H2O in the cytosol. MNXR100783_c, encoded by Soil768D1|Soil768D1.peg.3745.
- IMP + L-Aspartate + GTP -> 2 H+ + GDP + N6-(1,2-Dicarboxyethyl)-AMP + Phosphate in the cytosol. MNXR95495_c, encoded by Soil768D1|Soil768D1.peg.3207 or Soil768D1|Soil768D1.peg.4209.
- IMP + H2O + NAD+ -> H+ + NADH + Xanthosine 5'-phosphate in the cytosol. MNXR138530_c, encoded by Soil768D1|Soil768D1.peg.2313 or Soil768D1|Soil768D1.peg.4189.
- H2O + ATP + L-Glutamine + Xanthosine 5'-phosphate -> 2 H+ + Diphosphate + GMP + AMP + L-Glutamate in the cytosol. MNXR138486_c, encoded by Soil768D1|Soil768D1.peg.4107 or Soil768D1|Soil768D1.peg.945.
- GMP + ATP <-> GDP + ADP in the cytosol. MNXR100144_c, encoded by Soil768D1|Soil768D1.peg.214.
- GMP + DATP <-> GDP + DADP in the cytosol. MNXR100145_c, encoded by Soil768D1|Soil768D1.peg.1325.
- DATP + DAMP <-> 2 DADP in the cytosol. MNXR95454_c, encoded by Soil768D1|Soil768D1.peg.1905 or Soil768D1|Soil768D1.peg.5387.
- DATP + Uridine <-> H+ + DADP + UMP in the cytosol. MNXR97177_c, encoded by Soil768D1|Soil768D1.peg.1476.
- DATP + Cytidine <-> H+ + CMP + DADP in the cytosol. MNXR97172_c, encoded by Soil768D1|Soil768D1.peg.1682 and Soil768D1|Soil768D1.peg.1682.
- H2O + DADP + an oxidized NrdH glutaredoxin-like protein <-> ADP + a reduced NrdH glutaredoxin-like protein in the cytosol. MNXR123415_c, encoded by Soil768D1|Soil768D1.peg.1699.
- H2O + DCDP + an oxidized NrdH glutaredoxin-like protein <-> CDP + a reduced NrdH glutaredoxin-like protein in the cytosol. MNXR116253_c, encoded by Soil768D1|Soil768D1.peg.1730.
- CMP + CTP <-> 2 CDP in the cytosol. MNXR96876_c, encoded by Soil768D1|Soil768D1.peg.2391 or Soil768D1|Soil768D1.peg.4119 or Soil768D1|Soil768D1.peg.5518.
- ATP + CMP <-> CDP + ADP in the cytosol. MNXR97047_c, encoded by Soil768D1|Soil768D1.peg.5362.
- H+ + CDP + Phosphoenolpyruvate -> Pyruvate + CTP in the cytosol. MNXR103373_c, encoded by Soil768D1|Soil768D1.peg.981.
- Pyruvate + L-Aspartate 4-semialdehyde -> H+ + 2 H2O + 2,3-Dihydrodipicolinate in the cytosol. MNXR97394_c, no gene assigned.
- H+ + NADPH + 2,3-Dihydrodipicolinate -> NADP+ + 2,3,4,5-Tetrahydrodipicolinate in the cytosol. MNXR138232_c, encoded by Soil768D1|Soil768D1.peg.1775 or Soil768D1|Soil768D1.peg.336.
- H2O + Succinyl-CoA + 2,3,4,5-Tetrahydrodipicolinate -> CoA + N-Succinyl-2-L-amino-6-oxoheptanedioate in the cytosol. MNXR138858_c, encoded by Soil768D1|Soil768D1.peg.806 or (Soil768D1|Soil768D1.peg.1001 and Soil768D1|Soil768D1.peg.1989) or (Soil768D1|Soil768D1.peg.1001 and Soil768D1|Soil768D1.peg.5021) or (Soil768D1|Soil768D1.peg.2095 and Soil768D1|Soil768D1.peg.806) or (Soil768D1|Soil768D1.peg.4714 and Soil768D1|Soil768D1.peg.806).
- N-Succinyl-LL-2,6-diaminoheptanedioate + 2-Oxoglutarate <-> N-Succinyl-2-L-amino-6-oxoheptanedioate + L-Glutamate in the cytosol. MNXR104301_c, encoded by Soil768D1|Soil768D1.peg.5486.
- ATP + L-Glutamate + Dihydropteroate -> H+ + 7,8-Dihydrofolate + ADP + Phosphate in the cytosol. MNXR138234_c, no gene assigned.
- H+ + 7,8-Dihydrofolate + NADPH <-> NADP+ + 5,6,7,8-Tetrahydrofolate in the cytosol. MNXR97401_c, encoded by Soil768D1|Soil768D1.peg.5213.
- 10-Formyltetrahydrofolate + N1-(5-Phospho-D-ribosyl)glycinamide <-> H+ + N2-Formyl-N1-(5-phospho-D-ribosyl)glycinamide + 5,6,7,8-Tetrahydrofolate in the cytosol. MNXR99623_c, encoded by Soil768D1|Soil768D1.peg.3549.
- H2O + ATP + L-Glutamine + N2-Formyl-N1-(5-phospho-D-ribosyl)glycinamide -> 2 H+ + 2-(Formamido)-N1-(5-phospho-D-ribosyl)acetamidine + ADP + L-Glutamate + Phosphate in the cytosol. MNXR138721_c, encoded by Soil768D1|Soil768D1.peg.1205 or Soil768D1|Soil768D1.peg.3210 or Soil768D1|Soil768D1.peg.4681.
- ATP + 2-(Formamido)-N1-(5-phospho-D-ribosyl)acetamidine -> 2 H+ + 5-amino-1-(5-phospho-D-ribosyl)imidazole + ADP + Phosphate in the cytosol. MNXR138720_c, encoded by Soil768D1|Soil768D1.peg.1426.
- 5-amino-1-(5-phospho-D-ribosyl)imidazole + H2O -> Glycolaldehyde + 0.5 O2 + 4-Amino-5-hydroxymethyl-2-methylpyrimidine + Phosphate in the cytosol. MNXR95633_c, encoded by Soil768D1|Soil768D1.peg.417.
- H2O + Glycolaldehyde + NAD+ -> 2 H+ + NADH + Glycolate in the cytosol. MNXR100060_c, encoded by (Soil768D1|Soil768D1.peg.5184 and Soil768D1|Soil768D1.peg.5185) or (Soil768D1|Soil768D1.peg.5184 and Soil768D1|Soil768D1.peg.5452).
- Glycolate + O2 -> Hydrogen peroxide + Glyoxylate in the cytosol. MNXR100338_c, encoded by Soil768D1|Soil768D1.peg.1212 or Soil768D1|Soil768D1.peg.1882.
- H2O + Glyoxylate + NAD+ -> 2 H+ + NADH + Oxalate in the cytosol. MNXR100304_c, encoded by Soil768D1|Soil768D1.peg.3463 or Soil768D1|Soil768D1.peg.3469 or Soil768D1|Soil768D1.peg.4156.
- Oxalate + Formyl-CoA <-> Formate + Oxalyl-CoA in the cytosol. MNXR99616_c, encoded by Soil768D1|Soil768D1.peg.1703.
- Formate + NAD+ -> NADH + CO2 in the cytosol. MNXR99475_c, encoded by Soil768D1|Soil768D1.peg.5361.
- ATP + Formate + N1-(5-Phospho-D-ribosyl)glycinamide -> H+ + N2-Formyl-N1-(5-phospho-D-ribosyl)glycinamide + ADP + Phosphate in the cytosol. MNXR100042_c, encoded by Soil768D1|Soil768D1.peg.5388 and Soil768D1|Soil768D1.peg.5389 and Soil768D1|Soil768D1.peg.5390 and Soil768D1|Soil768D1.peg.5391.
- H2O + ATP + L-Glutamine + N2-Formyl-N1-(5-phospho-D-ribosyl)glycinamide -> H+ + 5 Phosphoribosylformylglycinamidine + ADP + L-Glutamate + Phosphate in the cytosol. MNXR108904_c, encoded by Soil768D1|Soil768D1.peg.2775 or Soil768D1|Soil768D1.peg.2776 or Soil768D1|Soil768D1.peg.2463.
- 5 Phosphoribosylformylglycinamidine + ATP <-> H+ + AIR + ADP + Phosphate in the cytosol. MNXR108734_c, encoded by Soil768D1|Soil768D1.peg.1034.
- ATP + AIR + Bicarbonate -> H+ + 5-amino-1-(5-phospho-D-ribosyl)imidazole-4-carboxylate + ADP + Phosphate in the cytosol. MNXR134814_c, encoded by Soil768D1|Soil768D1.peg.1476.
- 5-amino-1-(5-phospho-D-ribosyl)imidazole-4-carboxylate <-> 5-phosphoribosyl-5-carboxyaminoimidazole in the cytosol. MNXR95645_c, encoded by Soil768D1|Soil768D1.peg.103 and Soil768D1|Soil768D1.peg.1855 and Soil768D1|Soil768D1.peg.1856.
- ATP + L-Aspartate + 5-amino-1-(5-phospho-D-ribosyl)imidazole-4-carboxylate -> H+ + (S)-2-[5-Amino-1-(5-phospho-D-ribosyl)imidazole-4-carboxamido]succinate + ADP + Phosphate in the cytosol. MNXR108987_c, encoded by Soil768D1|Soil768D1.peg.504.
- H+ + 5-amino-1-(5-phospho-D-ribosyl)imidazole-4-carboxylate -> CO2 + AIR in the cytosol. MNXR108735_c, encoded by Soil768D1|Soil768D1.peg.827.
- H2O + AIR <-> H+ + Glycolaldehyde + 0.5 O2 + 4-Amino-5-hydroxymethyl-2-methylpyrimidine + Phosphate in the cytosol. MNXR136143_c, encoded by Soil768D1|Soil768D1.peg.1855.
- 2-dehydro-3-deoxy-D-arabinonate <-> Pyruvate + Glycolaldehyde in the cytosol. MNXR107168_c, encoded by Soil768D1|Soil768D1.peg.792.
- Dihydrolipoyl carrier protein LarG + Menaquinol 8 + 2 Pyruvate <-> Lipoyl carrier protein LarG + 2 D-Lactate + Menaquinone 8 in the cytosol. MNXR100998_c, no gene assigned.
- D-Lactate + 2 Cytochromes-C-Oxidized -> 2 H+ + Pyruvate + 4 Ferrocytochrome C in the cytosol. MNXR140040_c, encoded by Soil768D1|Soil768D1.peg.2588.
- L-Lactate + NAD+ <-> H+ + NADH + Pyruvate in the cytosol. MNXR101040_c, encoded by Soil768D1|Soil768D1.peg.1612 or (Soil768D1|Soil768D1.peg.1606 and Soil768D1|Soil768D1.peg.1612 and Soil768D1|Soil768D1.peg.1613 and Soil768D1|Soil768D1.peg.1614 and Soil768D1|Soil768D1.peg.1615).
- Pyruvate + ATP + Bicarbonate -> H+ + Oxaloacetate + ADP + Phosphate in the cytosol. MNXR102391_c, no gene assigned.
- NAD+ + L-Malate <-> H+ + NADH + Oxaloacetate in the cytosol. MNXR101439_c, encoded by Soil768D1|Soil768D1.peg.2634.
- ATP + Oxaloacetate -> CO2 + ADP + Phosphoenolpyruvate in the cytosol. MNXR103099_c, encoded by Soil768D1|Soil768D1.peg.3764 or Soil768D1|Soil768D1.peg.942.
- H2O + D-Erythrose 4-phosphate + Phosphoenolpyruvate -> 2-Dehydro-3-deoxy-D-arabino-heptonate 7-phosphate + Phosphate in the cytosol. MNXR97218_c, no gene assigned.
- 2-Dehydro-3-deoxy-D-arabino-heptonate 7-phosphate -> 3-Dehydroquinate + Phosphate in the cytosol. MNXR97447_c, encoded by Soil768D1|Soil768D1.peg.5173 or Soil768D1|Soil768D1.peg.5711.
- 3-Dehydroquinate -> H2O + 3-Dehydroshikimate in the cytosol. MNXR97449_c, encoded by Soil768D1|Soil768D1.peg.5667.
- H+ + NADPH + 3-Dehydroshikimate -> NADP+ + Shikimate in the cytosol. MNXR104378_c, encoded by Soil768D1|Soil768D1.peg.1676.
- ATP + Shikimate -> H+ + Shikimate 5-phosphate + ADP in the cytosol. MNXR104379_c, encoded by Soil768D1|Soil768D1.peg.2264.
- Shikimate 5-phosphate + Phosphoenolpyruvate <-> 5-O-(1-Carboxyvinyl)-3-phosphoshikimate + Phosphate in the cytosol. MNXR103226_c, no gene assigned.
- 5-O-(1-Carboxyvinyl)-3-phosphoshikimate -> Chorismate + Phosphate in the cytosol. MNXR96709_c, encoded by Soil768D1|Soil768D1.peg.2198.
- Chorismate + L-Glutamine -> 4-amino-4-deoxychorismate + L-Glutamate in the cytosol. MNXR95440_c, encoded by Soil768D1|Soil768D1.peg.1720 or Soil768D1|Soil768D1.peg.2938 or Soil768D1|Soil768D1.peg.3207 or Soil768D1|Soil768D1.peg.4762.
- 4-amino-4-deoxychorismate -> H+ + Pyruvate + 4-Aminobenzoate in the cytosol. MNXR95436_c, encoded by Soil768D1|Soil768D1.peg.120 or Soil768D1|Soil768D1.peg.1690.
- CoA + Pyruvate + NAD+ -> NADH + CO2 + Acetyl-CoA in the cytosol. MNXR102425_c, encoded by Soil768D1|Soil768D1.peg.2228.
- 23 H+ + Acetyl-CoA + 8 Malonyl-CoA + 16 NADPH -> 9 CoA + 8 CO2 + 7 H2O + Octadecanoate (n-C18:0) + 16 NADP+ in the cytosol. MNXR100911_c, no gene assigned.
- 2-Acyl-sn-glycero-3-phosphoglycerol (n-C18:0) + Octadecanoate (n-C18:0) + ATP -> Diphosphate + AMP + Phosphatidylglycerol (dioctadecanoyl, n-C18:0) in the cytosol. MNXR94776_c, no gene assigned.
- Octadecanoate (n-C18:0) + ATP + Acyl carrier protein -> Diphosphate + AMP + Octadecanoyl-ACP (n-C18:0ACP) in the cytosol. MNXR95145_c, encoded by Soil768D1|Soil768D1.peg.237.
- H+ + Octadecanoyl-ACP (n-C18:0ACP) + Phosphate -> Octadecanoyl-phosphate (n-C18:0) + Acyl carrier protein in the cytosol. MNXR95400_c, encoded by Soil768D1|Soil768D1.peg.234 or Soil768D1|Soil768D1.peg.237.
- Octadecanoyl-phosphate (n-C18:0) + Glycerol 3-phosphate -> H+ + 1-octadecanoyl-sn-glycerol 3-phosphate + Phosphate in the cytosol. MNXR95874_c, encoded by Soil768D1|Soil768D1.peg.3279 or Soil768D1|Soil768D1.peg.5017.
- Octadecanoyl-ACP (n-C18:0ACP) + 1-octadecanoyl-sn-glycerol 3-phosphate -> 1,2-dioctadecanoyl-sn-glycerol 3-phosphate + Acyl carrier protein in the cytosol. MNXR95565_c, encoded by Soil768D1|Soil768D1.peg.1034.
- H+ + 1,2-dioctadecanoyl-sn-glycerol 3-phosphate + CTP -> Diphosphate + CDP-1,2-dioctadecanoylglycerol in the cytosol. MNXR97160_c, encoded by Soil768D1|Soil768D1.peg.1933.
- CDP-1,2-dioctadecanoylglycerol + Glycerol 3-phosphate -> H+ + CMP + Phosphatidylglycerophosphate (dioctadecanoyl, n-C18:0) in the cytosol. MNXR102595_c, no gene assigned.
- CDP-1,2-dioctadecanoylglycerol + L-Serine -> H+ + CMP + Phosphatidylserine (dioctadecanoyl, n-C18:0) in the cytosol. MNXR103271_c, encoded by Soil768D1|Soil768D1.peg.1517 or Soil768D1|Soil768D1.peg.5726.
- H+ + Phosphatidylserine (dioctadecanoyl, n-C18:0) -> CO2 + Phosphatidylethanolamine (dioctadecanoyl, n-C18:0) in the cytosol. MNXR103234_c, no gene assigned.
- H2O + Acyl carrier protein -> H+ + Apoprotein + Pantetheine 4'-phosphate in the cytosol. MNXR138014_c, encoded by Soil768D1|Soil768D1.peg.1723.
- CoA + Apoprotein -> H+ + Adenosine 3',5'-bisphosphate + Acyl carrier protein in the cytosol. MNXR95403_c, encoded by Soil768D1|Soil768D1.peg.1961 or Soil768D1|Soil768D1.peg.1973 or Soil768D1|Soil768D1.peg.3858.
- H2O + Adenosine 3',5'-bisphosphate -> AMP + Phosphate in the cytosol. MNXR96321_c, no gene assigned.
- Malonyl-CoA + Acyl carrier protein <-> CoA + Malonyl-[acyl-carrier protein] in the cytosol. MNXR101421_c, encoded by Soil768D1|Soil768D1.peg.1091.
- H+ + Malonyl-[acyl-carrier protein] + Cis-dec-3-enoyl-[acyl-carrier protein] (n-C10:1) -> CO2 + 3-oxo-cis-dodec-5-enoyl-[acyl-carrier protein] + Acyl carrier protein in the cytosol. MNXR94956_c, no gene assigned.
- H+ + NADPH + 3-oxo-cis-dodec-5-enoyl-[acyl-carrier protein] -> NADP+ + (R)-3-hydroxy-cis-dodec-5-enoyl-[acyl-carrier protein] in the cytosol. MNXR94943_c, encoded by Soil768D1|Soil768D1.peg.1803 or Soil768D1|Soil768D1.peg.2796 or Soil768D1|Soil768D1.peg.5719.
- (R)-3-hydroxy-cis-dodec-5-enoyl-[acyl-carrier protein] -> H2O + Trans-3-cis-5-dodecenoyl-[acyl-carrier protein] in the cytosol. MNXR94878_c, no gene assigned.
- H+ + NADH + Trans-3-cis-5-dodecenoyl-[acyl-carrier protein] -> Cis-dodec-5-enoyl-[acyl-carrier protein] (n-C12:1) + NAD+ in the cytosol. MNXR97849_c, encoded by Soil768D1|Soil768D1.peg.117.
- H+ + Cis-dodec-5-enoyl-[acyl-carrier protein] (n-C12:1) + Malonyl-[acyl-carrier protein] -> CO2 + 3-oxo-cis-myristol-7-eoyl-[acyl-carrier protein] + Acyl carrier protein in the cytosol. MNXR94958_c, no gene assigned.
- H+ + NADPH + 3-oxo-cis-myristol-7-eoyl-[acyl-carrier protein] -> NADP+ + (R)-3-hydroxy-cis-myristol-7-eoyl-[acyl-carrier protein] in the cytosol. MNXR94945_c, encoded by Soil768D1|Soil768D1.peg.1803 or Soil768D1|Soil768D1.peg.2796 or Soil768D1|Soil768D1.peg.5719.
- (R)-3-hydroxy-cis-myristol-7-eoyl-[acyl-carrier protein] -> H2O + Trans-3-cis-7-myristoleoyl-[acyl-carrier protein] in the cytosol. MNXR94880_c, no gene assigned.
- H+ + NADH + Trans-3-cis-7-myristoleoyl-[acyl-carrier protein] -> Cis-tetradec-7-enoyl-[acyl-carrier protein] (n-C14:1) + NAD+ in the cytosol. MNXR97853_c, encoded by Soil768D1|Soil768D1.peg.117.
- Cis-tetradec-7-enoyl-[acyl-carrier protein] (n-C14:1) + H2O -> H+ + Tetradecenoate (n-C14:1) + Acyl carrier protein in the cytosol. MNXR99093_c, encoded by Soil768D1|Soil768D1.peg.5721.
- ATP + 2-Acyl-sn-glycero-3-phosphoglycerol (n-C14:1) + Tetradecenoate (n-C14:1) -> Diphosphate + AMP + Phosphatidylglycerol (ditetradec-7-enoyl, n-C14:1) in the cytosol. MNXR94773_c, no gene assigned.
- CoA + Myristoyl ACP <-> Tetradecanoyl-CoA (n-C14:0CoA) + Acyl carrier protein in the cytosol. MNXR123649_c, encoded by Soil768D1|Soil768D1.peg.5556.
- Tetradecanoyl-CoA (n-C14:0CoA) + Glycerol 3-phosphate -> CoA + 1-tetradecanoyl-sn-glycerol 3-phosphate in the cytosol. MNXR126823_c, encoded by Soil768D1|Soil768D1.peg.1586.
- H+ + 1-tetradecanoyl-sn-glycerol 3-phosphate + Myristoyl ACP -> 1,2-ditetradecanoyl-sn-glycerol 3-phosphate + Acyl carrier protein in the cytosol. MNXR120588_c, encoded by Soil768D1|Soil768D1.peg.313.
- H+ + CoA + hexadecanoyl acp <-> Palmitoyl-CoA (n-C16:0CoA) + Acyl carrier protein in the cytosol. MNXR114020_c, encoded by Soil768D1|Soil768D1.peg.1034.
- H2O + Palmitoyl-CoA (n-C16:0CoA) -> H+ + Hexadecanoate (n-C16:0) + CoA in the cytosol. MNXR99131_c, encoded by Soil768D1|Soil768D1.peg.4142.
- Hexadecanoate (n-C16:0) + 8 CoA + 7 H2O + ATP + 7 FAD + 7 NAD+ -> 7 H+ + 7 NADH + Diphosphate + AMP + 8 Acetyl-CoA + 7 FADH2 in the cytosol. MNXR99257_c, encoded by Soil768D1|Soil768D1.peg.3038 or Soil768D1|Soil768D1.peg.4339.
- H+ + Malonyl-[acyl-carrier protein] + Acetyl-CoA -> CoA + Acetoacetyl-ACP + CO2 in the cytosol. MNXR100913_c, encoded by Soil768D1|Soil768D1.peg.1792 or Soil768D1|Soil768D1.peg.2614 or Soil768D1|Soil768D1.peg.5719.
- 11 H+ + Acetoacetyl-ACP + 3 Malonyl-[acyl-carrier protein] + 8 NADPH -> 3 CO2 + 4 H2O + 8 NADP+ + 3 Acyl carrier protein + Decanoyl-ACP (n-C10:0ACP) in the cytosol. MNXR96373_c, encoded by Soil768D1|Soil768D1.peg.5719.
- Acetyl-CoA + 7 Malonyl-CoA + Acyl carrier protein <-> 7 CoA + 7 CO2 + 3,5,7,9,11,13,15-Heptaoxo-hexadecanoyl-[acp] in the cytosol. MNXR110413_c, encoded by Soil768D1|Soil768D1.peg.2413.
- 8 Malonyl-CoA + Acyl carrier protein <-> 8 CoA + 8 CO2 + 3,5,7,9,11,13,15-Heptaoxo-hexadecanoyl-[acp] in the cytosol. MNXR112693_c, encoded by Soil768D1|Soil768D1.peg.2413.
- Phosphate + ACYL-ACP <-> Acyl-Phosphates + Acyl carrier protein in the cytosol. R12240_c, encoded by Soil768D1|Soil768D1.peg.178.
- Phosphate + ACYL-ACP <-> 3 Acetoacetyl-ACP + Acyl-Phosphates in the cytosol. MNXR122884_c, encoded by Soil768D1|Soil768D1.peg.453.
- 14 H+ + Acetoacetyl-ACP + 4 Malonyl-[acyl-carrier protein] + 10 NADPH -> 4 CO2 + 5 H2O + 10 NADP+ + Dodecanoyl-ACP (n-C12:0ACP) + 4 Acyl carrier protein in the cytosol. MNXR96378_c, encoded by Soil768D1|Soil768D1.peg.5719.
- 2 H+ + Malonyl-[acyl-carrier protein] + NADPH + Dodecanoyl-ACP (n-C12:0ACP) -> CO2 + NADP+ + (R)-3-Hydroxytetradecanoyl-[acyl-carrier protein] + Acyl carrier protein in the cytosol. MNXR100914_c, encoded by (Soil768D1|Soil768D1.peg.235 and Soil768D1|Soil768D1.peg.236 and Soil768D1|Soil768D1.peg.2412 and Soil768D1|Soil768D1.peg.2413 and Soil768D1|Soil768D1.peg.4892) or (Soil768D1|Soil768D1.peg.235 and Soil768D1|Soil768D1.peg.236 and Soil768D1|Soil768D1.peg.2413 and Soil768D1|Soil768D1.peg.5643 and Soil768D1|Soil768D1.peg.610 and Soil768D1|Soil768D1.peg.827).
- (R)-3-Hydroxytetradecanoyl-[acyl-carrier protein] -> H2O + Trans-Tetradec-2-enoyl-[acyl-carrier protein] in the cytosol. MNXR94879_c, no gene assigned.
- H+ + NADH + Trans-Tetradec-2-enoyl-[acyl-carrier protein] -> NAD+ + Myristoyl-ACP (n-C14:0ACP) in the cytosol. MNXR97851_c, encoded by Soil768D1|Soil768D1.peg.117.
- 3 H+ + Malonyl-[acyl-carrier protein] + 2 NADPH + Myristoyl-ACP (n-C14:0ACP) -> CO2 + H2O + Palmitoyl-ACP (n-C16:0ACP) + 2 NADP+ + Acyl carrier protein in the cytosol. MNXR99398_c, encoded by (Soil768D1|Soil768D1.peg.2164 and Soil768D1|Soil768D1.peg.5299) or (Soil768D1|Soil768D1.peg.2164 and Soil768D1|Soil768D1.peg.68).
- H2O + Palmitoyl-ACP (n-C16:0ACP) -> H+ + Hexadecanoate (n-C16:0) + Acyl carrier protein in the cytosol. MNXR99097_c, encoded by Soil768D1|Soil768D1.peg.5721.
- 3 H+ + Hexadecanoate (n-C16:0) + Malonyl-CoA + 2 NADPH -> CoA + CO2 + H2O + Octadecanoate (n-C18:0) + 2 NADP+ in the cytosol. MNXR99402_c, encoded by Soil768D1|Soil768D1.peg.4359.
- CoA + Octadecanoate (n-C18:0) + ATP -> Diphosphate + AMP + Stearoyl-CoA (n-C18:0CoA) in the cytosol. MNXR99164_c, encoded by Soil768D1|Soil768D1.peg.2315 or Soil768D1|Soil768D1.peg.3305 or Soil768D1|Soil768D1.peg.3769 or Soil768D1|Soil768D1.peg.4339 or Soil768D1|Soil768D1.peg.4383.
- Stearoyl-CoA (n-C18:0CoA) + FAD <-> FADH2 + Trans-Octadec-2-enoyl-CoA in the cytosol. MNXR95317_c, encoded by Soil768D1|Soil768D1.peg.3770 or Soil768D1|Soil768D1.peg.422 or Soil768D1|Soil768D1.peg.5379.
- Octadecenoyl-CoA (n-C18:1CoA) <-> Trans-Octadec-2-enoyl-CoA in the cytosol. MNXR96942_c, encoded by Soil768D1|Soil768D1.peg.678.
- (S)-3-Hydroxyoctadecanoyl-CoA <-> H2O + Trans-Octadec-2-enoyl-CoA in the cytosol. MNXR97893_c, encoded by Soil768D1|Soil768D1.peg.1761 or Soil768D1|Soil768D1.peg.1770.
- H+ + Stearoyl-CoA (n-C18:0CoA) + 1-octadecanoyl-sn-glycerol 3-phosphate -> CoA + 1,2-dioctadecanoyl-sn-glycerol 3-phosphate in the cytosol. MNXR136209_c, encoded by Soil768D1|Soil768D1.peg.1428 and Soil768D1|Soil768D1.peg.1429.
- Stearoyl-CoA (n-C18:0CoA) + Glycerol 3-phosphate -> CoA + 1-octadecanoyl-sn-glycerol 3-phosphate in the cytosol. MNXR127022_c, encoded by Soil768D1|Soil768D1.peg.4623.
- H2O + 1-octadecanoyl-sn-glycerol 3-phosphate <-> H+ + Octadecanoate (n-C18:0) + Glycerol 3-phosphate in the cytosol. MNXR101146_c, encoded by Soil768D1|Soil768D1.peg.4828.
- 9 CoA + 8 H2O + Octadecanoate (n-C18:0) + ATP + 8 FAD + 8 NAD+ -> 8 H+ + 8 NADH + Diphosphate + AMP + 9 Acetyl-CoA + 8 FADH2 in the cytosol. MNXR99259_c, encoded by Soil768D1|Soil768D1.peg.4359 or Soil768D1|Soil768D1.peg.5721.
- 22 H+ + Acetyl-CoA + 8 Malonyl-CoA + 15 NADPH -> 9 CoA + 8 CO2 + 7 H2O + Octadecenoate (n-C18:1) + 15 NADP+ in the cytosol. MNXR100915_c, encoded by (Soil768D1|Soil768D1.peg.235 and Soil768D1|Soil768D1.peg.236 and Soil768D1|Soil768D1.peg.2412 and Soil768D1|Soil768D1.peg.2413 and Soil768D1|Soil768D1.peg.4892) or (Soil768D1|Soil768D1.peg.235 and Soil768D1|Soil768D1.peg.236 and Soil768D1|Soil768D1.peg.2413 and Soil768D1|Soil768D1.peg.5643 and Soil768D1|Soil768D1.peg.610 and Soil768D1|Soil768D1.peg.827).
- ATP + Octadecenoate (n-C18:1) + 2-Acyl-sn-glycero-3-phosphoglycerol (n-C18:1) -> Diphosphate + AMP + Phosphatidylglycerol (dioctadec-11-enoyl, n-C18:1) in the cytosol. MNXR94777_c, encoded by Soil768D1|Soil768D1.peg.4711.
- CoA + ATP + Octadecenoate (n-C18:1) -> Diphosphate + AMP + Octadecenoyl-CoA (n-C18:1CoA) in the cytosol. MNXR99168_c, encoded by Soil768D1|Soil768D1.peg.2315 or Soil768D1|Soil768D1.peg.3305 or Soil768D1|Soil768D1.peg.3769 or Soil768D1|Soil768D1.peg.4339 or Soil768D1|Soil768D1.peg.4383.
- 9 CoA + 8 H2O + ATP + Octadecenoate (n-C18:1) + 7 FAD + 8 NAD+ -> 8 H+ + 8 NADH + Diphosphate + AMP + 9 Acetyl-CoA + 7 FADH2 in the cytosol. MNXR99246_c, encoded by Soil768D1|Soil768D1.peg.3038.
- 17 H+ + Acetyl-CoA + 6 Malonyl-CoA + 12 NADPH -> 7 CoA + 6 CO2 + Tetradecanoate (n-C14:0) + 5 H2O + 12 NADP+ in the cytosol. MNXR100917_c, encoded by (Soil768D1|Soil768D1.peg.235 and Soil768D1|Soil768D1.peg.236 and Soil768D1|Soil768D1.peg.2412 and Soil768D1|Soil768D1.peg.2413 and Soil768D1|Soil768D1.peg.4892) or (Soil768D1|Soil768D1.peg.235 and Soil768D1|Soil768D1.peg.236 and Soil768D1|Soil768D1.peg.2413 and Soil768D1|Soil768D1.peg.5643 and Soil768D1|Soil768D1.peg.610 and Soil768D1|Soil768D1.peg.827).
- 3 H+ + Tetradecanoate (n-C14:0) + Malonyl-CoA + 2 NADPH -> Hexadecanoate (n-C16:0) + CoA + CO2 + H2O + 2 NADP+ in the cytosol. MNXR99396_c, encoded by Soil768D1|Soil768D1.peg.4359.
- 4 H+ + Hexadecanoate (n-C16:0) + O2 + Malonyl-CoA + 3 NADPH -> CoA + CO2 + 3 H2O + Octadecenoate (n-C18:1) + 3 NADP+ in the cytosol. MNXR99406_c, encoded by Soil768D1|Soil768D1.peg.4359.
- H2O + 1-hexadecanoyl-sn-glycerol 3-phosphate <-> 2 H+ + Hexadecanoate (n-C16:0) + Glycerol 3-phosphate in the cytosol. MNXR101144_c, encoded by Soil768D1|Soil768D1.peg.827.
- Glycerol 3-phosphate + Myristoyl-ACP (n-C14:0ACP) -> 1-tetradecanoyl-sn-glycerol 3-phosphate + Acyl carrier protein in the cytosol. MNXR99855_c, encoded by Soil768D1|Soil768D1.peg.237.
- H+ + Tetradecanoyl-CoA (n-C14:0CoA) + 1-tetradecanoyl-sn-glycerol 3-phosphate -> CoA + 1,2-ditetradecanoyl-sn-glycerol 3-phosphate in the cytosol. MNXR120587_c, encoded by Soil768D1|Soil768D1.peg.4928.
- H2O + 1-tetradecanoyl-sn-glycerol 3-phosphate <-> H+ + Myristic acid + Glycerol 3-phosphate in the cytosol. MNXR135843_c, encoded by Soil768D1|Soil768D1.peg.4183 or Soil768D1|Soil768D1.peg.2720.
- CoA + ATP + Myristic acid -> H+ + Diphosphate + AMP + Tetradecanoyl-CoA (n-C14:0CoA) in the cytosol. MNXR126663_c, encoded by Soil768D1|Soil768D1.peg.2333.
- H+ + Tetradecanoyl-CoA (n-C14:0CoA) + ETF-Oxidized -> Trans-Tetradec-2-enoyl-CoA + ETF-Reduced in the cytosol. MNXR118535_c, encoded by Soil768D1|Soil768D1.peg.688 or Soil768D1|Soil768D1.peg.1793 or Soil768D1|Soil768D1.peg.3750 or Soil768D1|Soil768D1.peg.4880 or Soil768D1|Soil768D1.peg.5404.
- Cis-tetradec-7-enoyl-[acyl-carrier protein] (n-C14:1) + Glycerol 3-phosphate -> 1-tetradec-7-enoyl-sn-glycerol 3-phosphate + Acyl carrier protein in the cytosol. MNXR99856_c, encoded by Soil768D1|Soil768D1.peg.234 or Soil768D1|Soil768D1.peg.237 or Soil768D1|Soil768D1.peg.5017.
- Palmitoyl-ACP (n-C16:0ACP) + Glycerol 3-phosphate -> 1-hexadecanoyl-sn-glycerol 3-phosphate + Acyl carrier protein in the cytosol. MNXR99857_c, encoded by Soil768D1|Soil768D1.peg.234 or Soil768D1|Soil768D1.peg.237 or Soil768D1|Soil768D1.peg.5017.
- Palmitoyl-CoA (n-C16:0CoA) + 1-hexadecanoyl-sn-glycerol 3-phosphate -> CoA + 1,2-dihexadecanoyl-sn-glycerol 3-phosphate in the cytosol. MNXR136208_c, encoded by Soil768D1|Soil768D1.peg.1476.
- Glycerol 3-phosphate + Cis-hexadec-9-enoyl-[acyl-carrier protein] (n-C16:1) -> 1-hexadec-9-enoyl-sn-glycerol 3-phosphate + Acyl carrier protein in the cytosol. MNXR99859_c, encoded by Soil768D1|Soil768D1.peg.234 or Soil768D1|Soil768D1.peg.237 or Soil768D1|Soil768D1.peg.5017.
- Octadecanoyl-ACP (n-C18:0ACP) + Glycerol 3-phosphate -> 1-octadecanoyl-sn-glycerol 3-phosphate + Acyl carrier protein in the cytosol. MNXR99860_c, encoded by Soil768D1|Soil768D1.peg.234 or Soil768D1|Soil768D1.peg.237 or Soil768D1|Soil768D1.peg.5017.
- Menaquinone 7 + Glycerol 3-phosphate -> Menaquinol 7 + Dihydroxyacetone phosphate in the cytosol. MNXR99879_c, encoded by Soil768D1|Soil768D1.peg.5261.
- H2O + Dihydroxyacetone phosphate -> Dihydroxyacetone + Phosphate in the cytosol. MNXR95764_c, encoded by Soil768D1|Soil768D1.peg.4683.
- ATP + Dihydroxyacetone -> H+ + ADP + Dihydroxyacetone phosphate in the cytosol. MNXR97361_c, encoded by Soil768D1|Soil768D1.peg.2539.
- D-Fructose 1,6-bisphosphate <-> Glyceraldehyde 3-phosphate + Dihydroxyacetone phosphate in the cytosol. MNXR99459_c, encoded by Soil768D1|Soil768D1.peg.2468 or Soil768D1|Soil768D1.peg.675.
- D-Fructose 6-phosphate <-> Dihydroxyacetone + Glyceraldehyde 3-phosphate in the cytosol. MNXR138326_c, encoded by Soil768D1|Soil768D1.peg.1743 or Soil768D1|Soil768D1.peg.2925.
- Dihydroxyacetone + Phosphoenolpyruvate -> Pyruvate + Dihydroxyacetone phosphate in the cytosol. MNXR97364_c, encoded by Soil768D1|Soil768D1.peg.1074.
- H+ + Lipoamide + Pyruvate -> CO2 + S-Acetyldihydrolipoamide in the cytosol. MNXR102427_c, no gene assigned.
- CoA + S-Acetyldihydrolipoamide <-> Dihydrolipoamide + Acetyl-CoA in the cytosol. MNXR102430_c, encoded by Soil768D1|Soil768D1.peg.103.
- Dihydrolipoamide + NAD+ -> H+ + NADH + Lipoamide in the cytosol. MNXR100066_c, no gene assigned.
- Dihydrolipoamide + Isobutyryl-CoA <-> CoA + S 2 Methylpropionyl dihydrolipoamide in the cytosol. MNXR97451_c, encoded by Soil768D1|Soil768D1.peg.3584.
- Dihydrolipoamide + Succinyl-CoA <-> CoA + S Succinyldihydrolipoamide in the cytosol. MNXR95656_c, encoded by Soil768D1|Soil768D1.peg.3639.
- 19 H+ + Acetyl-CoA + 7 Malonyl-CoA + 13 NADPH -> 8 CoA + 7 CO2 + 6 H2O + 13 NADP+ + Hexadecenoate (n-C16:1) in the cytosol. MNXR100923_c, encoded by (Soil768D1|Soil768D1.peg.235 and Soil768D1|Soil768D1.peg.236 and Soil768D1|Soil768D1.peg.2413 and Soil768D1|Soil768D1.peg.4892) or (Soil768D1|Soil768D1.peg.235 and Soil768D1|Soil768D1.peg.236 and Soil768D1|Soil768D1.peg.2413 and Soil768D1|Soil768D1.peg.5643 and Soil768D1|Soil768D1.peg.610 and Soil768D1|Soil768D1.peg.827).
- ATP + 2-Acyl-sn-glycero-3-phosphoglycerol (n-C16:1) + Hexadecenoate (n-C16:1) -> Diphosphate + AMP + Phosphatidylglycerol (dihexadec-9-enoyl, n-C16:1) in the cytosol. MNXR94775_c, no gene assigned.
- CoA + ATP + Hexadecenoate (n-C16:1) -> Diphosphate + AMP + Hexadecenoyl-CoA (n-C16:1CoA) in the cytosol. MNXR99156_c, encoded by Soil768D1|Soil768D1.peg.2315 or Soil768D1|Soil768D1.peg.3305 or Soil768D1|Soil768D1.peg.3769 or Soil768D1|Soil768D1.peg.4339 or Soil768D1|Soil768D1.peg.4383.
- H2O + Hexadecenoyl-CoA (n-C16:1CoA) -> H+ + CoA + Hexadecenoate (n-C16:1) in the cytosol. MNXR99132_c, encoded by Soil768D1|Soil768D1.peg.2315 or Soil768D1|Soil768D1.peg.3305 or Soil768D1|Soil768D1.peg.3769 or Soil768D1|Soil768D1.peg.4339 or Soil768D1|Soil768D1.peg.4383.
- 8 CoA + 7 H2O + ATP + 6 FAD + 7 NAD+ + Hexadecenoate (n-C16:1) -> 7 H+ + 7 NADH + Diphosphate + AMP + 8 Acetyl-CoA + 6 FADH2 in the cytosol. MNXR99247_c, encoded by Soil768D1|Soil768D1.peg.3038 or Soil768D1|Soil768D1.peg.4339.
- 20 H+ + Acetyl-CoA + 7 Malonyl-CoA + 14 NADPH -> Hexadecanoate (n-C16:0) + 8 CoA + 7 CO2 + 6 H2O + 14 NADP+ in the cytosol. MNXR100924_c, encoded by (Soil768D1|Soil768D1.peg.2164 and Soil768D1|Soil768D1.peg.5299) or (Soil768D1|Soil768D1.peg.2164 and Soil768D1|Soil768D1.peg.68).
- H2O + Acetyl-CoA + Glyoxylate -> H+ + CoA + L-Malate in the cytosol. MNXR101347_c, encoded by Soil768D1|Soil768D1.peg.2377 or Soil768D1|Soil768D1.peg.2530.
- H2O + Fumarate <-> L-Malate in the cytosol. MNXR99705_c, encoded by Soil768D1|Soil768D1.peg.2271.
- Ubiquinone-8 + L-Malate -> Ubiquinol-8 + Oxaloacetate in the cytosol. MNXR101440_c, encoded by Soil768D1|Soil768D1.peg.4272.
- H+ + FAD + L-Malate <-> FADH2 + Oxaloacetate in the cytosol. MNXR97508_c, encoded by Soil768D1|Soil768D1.peg.5366 or Soil768D1|Soil768D1.peg.4961 or Soil768D1|Soil768D1.peg.3536 or Soil768D1|Soil768D1.peg.4420.
- Oxaloacetate + Pretyrosine <-> L-Aspartate + Prephenate in the cytosol. MNXR107146_c, encoded by Soil768D1|Soil768D1.peg.1476.
- L-Citrulline + ATP + L-Aspartate -> H+ + Diphosphate + AMP + N(omega)-(L-Arginino)succinate in the cytosol. MNXR138060_c, encoded by Soil768D1|Soil768D1.peg.2834 or Soil768D1|Soil768D1.peg.4165 or Soil768D1|Soil768D1.peg.4354.
- N(omega)-(L-Arginino)succinate <-> L-Arginine + Fumarate in the cytosol. MNXR138059_c, encoded by Soil768D1|Soil768D1.peg.1941.
- H+ + L-Arginine -> CO2 + Agmatine in the cytosol. MNXR95940_c, encoded by Soil768D1|Soil768D1.peg.1202 or Soil768D1|Soil768D1.peg.2306.
- H2O + Agmatine -> Urea + Putrescine in the cytosol. MNXR95554_c, no gene assigned.
- Putrescine + ATP + L-Glutamate -> H+ + Gamma-glutamyl-putrescine + ADP + Phosphate in the cytosol. MNXR100132_c, encoded by Soil768D1|Soil768D1.peg.4318.
- H2O + O2 + Gamma-glutamyl-putrescine -> Gamma-glutamyl-gamma-butyraldehyde + Ammonium + Hydrogen peroxide in the cytosol. MNXR100131_c, no gene assigned.
- Gamma-glutamyl-gamma-butyraldehyde + H2O + NADP+ <-> 2 H+ + Gamma-glutamyl-gamma aminobutyric acid + NADPH in the cytosol. MNXR100113_c, no gene assigned.
- Gamma-glutamyl-gamma aminobutyric acid + H2O -> 4-Aminobutanoate + L-Glutamate in the cytosol. MNXR100114_c, no gene assigned.
- 4-Aminobutanoate + Pyruvate <-> Succinic semialdehyde + 2 L-Alanine in the cytosol. MNXR113544_c, encoded by Soil768D1|Soil768D1.peg.5059.
- Succinic semialdehyde + H2O + NADP+ -> 2 H+ + Succinate + NADPH in the cytosol. MNXR104541_c, encoded by Soil768D1|Soil768D1.peg.3751.
- H+ + Succinate + Cystathionine <-> L-Cysteine + O-Succinyl-L-homoserine in the cytosol. MNXR107552_c, encoded by Soil768D1|Soil768D1.peg.3328.
- IscS sulfur acceptor protein + L-Cysteine -> IscS with bound sulfur + L-Alanine in the cytosol. MNXR100790_c, encoded by Soil768D1|Soil768D1.peg.5062.
- H+ + IscS with bound sulfur + Dehydroglycine + ATP + NADPH + 1-deoxy-D-xylulose 5-phosphate -> Diphosphate + CO2 + AMP + IscS sulfur acceptor protein + 2 H2O + NADP+ + 4-Methyl-5-(2-phosphoethyl)-thiazole in the cytosol. MNXR104861_c, encoded by Soil768D1|Soil768D1.peg.4706.
- H+ + 2-Methyl-4-amino-5-hydroxymethylpyrimidine diphosphate + 4-Methyl-5-(2-phosphoethyl)-thiazole -> Diphosphate + Thiamin monophosphate in the cytosol. MNXR104908_c, no gene assigned.
- H2O + Thiamin monophosphate -> thiamine + Phosphate in the cytosol. MNXR104823_c, encoded by Soil768D1|Soil768D1.peg.4547 or Soil768D1|Soil768D1.peg.1112 or Soil768D1|Soil768D1.peg.4548.
- H2O + thiamine -> H+ + 4-Amino-5-hydroxymethyl-2-methylpyrimidine + 4-Methyl-5-(2-hydroxyethyl)-thiazole in the cytosol. MNXR104901_c, encoded by Soil768D1|Soil768D1.peg.226.
- ATP + 4-Amino-5-hydroxymethyl-2-methylpyrimidine -> H+ + ADP + 4-Amino-2-methyl-5-phosphomethylpyrimidine in the cytosol. MNXR100664_c, encoded by Soil768D1|Soil768D1.peg.4152.
- ATP + 4-Amino-2-methyl-5-phosphomethylpyrimidine -> 2-Methyl-4-amino-5-hydroxymethylpyrimidine diphosphate + ADP in the cytosol. MNXR103045_c, encoded by Soil768D1|Soil768D1.peg.4545 or Soil768D1|Soil768D1.peg.4945.
- 2-Methyl-4-amino-5-hydroxymethylpyrimidine diphosphate + H2O -> H+ + 4-Amino-2-methyl-5-phosphomethylpyrimidine + Phosphate in the cytosol. MNXR94806_c, no gene assigned.
- CTP + 4-Amino-5-hydroxymethyl-2-methylpyrimidine -> H+ + CDP + 4-Amino-2-methyl-5-phosphomethylpyrimidine in the cytosol. MNXR100665_c, encoded by Soil768D1|Soil768D1.peg.4152.
- CDP + Reduced thioredoxin -> Oxidized thioredoxin + H2O + DCDP in the cytosol. MNXR104064_c, encoded by Soil768D1|Soil768D1.peg.1989 or Soil768D1|Soil768D1.peg.2095 or Soil768D1|Soil768D1.peg.2180 or Soil768D1|Soil768D1.peg.2181 or Soil768D1|Soil768D1.peg.4714 or Soil768D1|Soil768D1.peg.5021 or Soil768D1|Soil768D1.peg.5181.